One subsystem of Lactobacillus coryniformis subsp. torquens DSM 20004 = KCTC 3535 (Tjmoutinho/Lactobacillus), a genome-scale metabolic model of Loigolactobacillus coryniformis subsp. torquens DSM 20004 = KCTC 3535: 8 reactions and 7 genes.
The model file names no subsystems; reactions are grouped by the subsystem or pathway that their identifiers have in BiGG, VMH, KEGG or MetaCyc, so a group may be only a fragment of its pathway.

1. D-ribulose 5-phosphate formate-lyase (L-3,4-dihydroxybutan-2-one 4-phosphate-forming), EC 4.1.99.12
   D-Ribulose5-phosphate → Formate + H+ + 3-4-dihydroxy-2-butanone4-phosphate  (cytosol)
   Genes: 1423822_._7_._peg_._148 and 1423822_._7_._peg_._148

2. 5-amino-6-(D-ribitylamino)uracil butanedionetransferase, EC 2.5.1.78
   4--1-D-Ribitylamino-5-aminouracil + 3-4-dihydroxy-2-butanone4-phosphate ⇌ 2 H2O + Phosphate + H+ + 6-7-Dimethyl-8--1-D-ribityllumazine  (cytosol)
   Genes: 1423822_._7_._peg_._147

3. 6,7-Dimethyl-8-(1-D-ribityl)lumazine:6,7-dimethyl-8-(1-D-ribityl)lumazine 2,3-butanediyltransferase, EC 2.5.1.9
   H+ + 2 6-7-Dimethyl-8--1-D-ribityllumazine → Riboflavin + 4--1-D-Ribitylamino-5-aminouracil  (cytosol)
   Genes: 1423822_._7_._peg_._149

4. ATP:riboflavin 5'-phosphotransferase, EC 2.7.1.26
   ATP + Riboflavin ⇌ ADP + FMN + H+  (cytosol)
   Genes: (1423822_._7_._peg_._1333 or 1423822_._7_._peg_._879) and (1423822_._7_._peg_._1333 or 1423822_._7_._peg_._879)

5. ATP:FMN adenylyltransferase, EC 2.7.7.2
   ATP + FMN → PPi + FAD  (cytosol)
   Genes: (1423822_._7_._peg_._1333 or 1423822_._7_._peg_._879) and (1423822_._7_._peg_._1333 or 1423822_._7_._peg_._879)

6. GTP 7,8-8,9-dihydrolase (diphosphate-forming), EC 3.5.4.25
   3 H2O + GTP → PPi + Formate + 3 H+ + 2,5-Diamino-6-(5'-phosphoribosylamino)-4-pyrimidineone  (cytosol)
   Genes: 1423822_._7_._peg_._148

7. 2,5-Diamino-6-hydroxy-4-(5-phosphoribosylamino)-pyrimidine 2-aminohydrolase, EC 3.5.4.26
   H2O + H+ + 2,5-Diamino-6-(5'-phosphoribosylamino)-4-pyrimidineone → NH3 + 5-Amino-6--5-phosphoribosylaminouracil  (cytosol)
   Genes: (1423822_._7_._peg_._150 and 1423822_._7_._peg_._150) or 1423822_._7_._peg_._2064

8. 5-amino-6-(5-phosphoribitylamino)uracil:NADP+ 1'-oxidoreductase, EC 1.1.1.193
   NADP + 5-Amino-6--5-phosphoribitylaminouracil ⇌ NADPH + H+ + 5-Amino-6--5-phosphoribosylaminouracil  (cytosol)
   Genes: 1423822_._7_._peg_._150 or 1423822_._7_._peg_._150

Genes: 1423822_._7_._peg_._148, 1423822_._7_._peg_._1333, 1423822_._7_._peg_._879, 1423822_._7_._peg_._147, 1423822_._7_._peg_._149, 1423822_._7_._peg_._150, 1423822_._7_._peg_._2064

Subsystem: Riboflavin metabolism